ecModel_batch (SysBioChalmers/EnzymeConstrained_humanModels): Transport reactions (part 4 of 15)
Organism: Homo sapiens
3362 reactions and 349 genes.

- chloride [extracellular] + 2 sulfate [cytosol] => chloride [cytosol] + 2 sulfate [extracellular]. HMR_6530, encoded by SLC26A6.
- 2 H+ [extracellular] + sulfate [extracellular] => 2 H+ [cytosol] + sulfate [cytosol]. HMR_9590, encoded by SLC26A1 or SLC26A2.
- sulfate [cytosol] + quinolinate [extracellular] => quinolinate [cytosol] + sulfate [extracellular]. Transport of Quinolinic Acid, encoded by SLC22A6.
- quinolinate [cytosol] + sulfate [extracellular] => sulfate [cytosol] + quinolinate [extracellular]. Transport of Quinolinic Acid (reversible), encoded by SLC22A6.
- succinate [mitochondria] + sulfate [cytosol] => succinate [cytosol] + sulfate [mitochondria]. (reversible), encoded by SLC25A10.
- succinate [cytosol] + sulfate [mitochondria] => succinate [mitochondria] + sulfate [cytosol]. HMR_4863, encoded by SLC25A10.
- fumarate [cytosol] + succinate [mitochondria] => fumarate [mitochondria] + succinate [cytosol]. HMR_4854, encoded by SLC25A10.
- fumarate [mitochondria] + Pi [cytosol] => fumarate [cytosol] + Pi [mitochondria]. HMR_3971, encoded by SLC25A10.
- fumarate [cytosol] + malate [mitochondria] => fumarate [mitochondria] + malate [cytosol]. HMR_4855, encoded by SLC25A11.
- fumarate [mitochondria] + succinate [cytosol] => fumarate [cytosol] + succinate [mitochondria]. (reversible), encoded by SLC25A10.
- fumarate [cytosol] + thiosulfate [mitochondria] => fumarate [mitochondria] + thiosulfate [cytosol]. HMR_6521, encoded by SLC25A10.
- fumarate [mitochondria] + malate [cytosol] => fumarate [cytosol] + malate [mitochondria]. (reversible), encoded by SLC25A11.
- fumarate [cytosol] + sulfite [mitochondria] => fumarate [mitochondria] + sulfite [cytosol]. HMR_8741, encoded by SLC25A10.
- fumarate [mitochondria] + thiosulfate [cytosol] => fumarate [cytosol] + thiosulfate [mitochondria]. (reversible), encoded by SLC25A10.
- fumarate [cytosol] + sulfate [mitochondria] => fumarate [mitochondria] + sulfate [cytosol]. HMR_8742, encoded by SLC25A10.
- fumarate [mitochondria] + sulfite [cytosol] => fumarate [cytosol] + sulfite [mitochondria]. (reversible), encoded by SLC25A10.
- fumarate [cytosol] + Pi [mitochondria] => fumarate [mitochondria] + Pi [cytosol]. (reversible), encoded by SLC25A10.
- fumarate [mitochondria] + sulfate [cytosol] => fumarate [cytosol] + sulfate [mitochondria]. (reversible), encoded by SLC25A10.
- malate [cytosol] + sulfate [mitochondria] => malate [mitochondria] + sulfate [cytosol]. HMR_4867, encoded by SLC25A10.
- malate [mitochondria] + Pi [cytosol] => malate [cytosol] + Pi [mitochondria]. HMR_4865, encoded by SLC25A10.
- malate [cytosol] + sulfite [mitochondria] => malate [mitochondria] + sulfite [cytosol]. HMR_4868, encoded by SLC25A10.
- H+ [cytosol] + isocitrate [cytosol] + malate [mitochondria] => H+ [mitochondria] + isocitrate [mitochondria] + malate [cytosol]. HMR_6291, encoded by SLC25A1.
- isocitrate [mitochondria] + PEP [cytosol] => isocitrate [cytosol] + PEP [mitochondria]. HMR_6297, encoded by SLC25A1.
- H+ [cytosol] + isocitrate [cytosol] + oxalate [mitochondria] => H+ [mitochondria] + isocitrate [mitochondria] + oxalate [cytosol]. HMR_6292, encoded by SLC25A1.
- isocitrate [mitochondria] + malate [cytosol] => isocitrate [cytosol] + malate [mitochondria]. Mitochondrial Carrier (Mc) Tcdb:2.A.29.7.2, encoded by SLC25A1.
- isocitrate [cytosol] => isocitrate [peroxisome]. HMR_6986, no gene assigned.
- isocitrate [peroxisome] => isocitrate [cytosol]. (reversible), no gene assigned.
- citrate [mitochondria] + isocitrate [cytosol] => citrate [cytosol] + isocitrate [mitochondria]. (reversible), encoded by SLC25A1.
- citrate [cytosol] + H+ [cytosol] + succinate [mitochondria] => citrate [mitochondria] + H+ [mitochondria] + succinate [cytosol]. HMR_6287, encoded by SLC25A1.
- citrate [mitochondria] + PEP [cytosol] => citrate [cytosol] + PEP [mitochondria]. HMR_4971, encoded by SLC25A1.
- citrate [cytosol] + H+ [cytosol] + oxalate [mitochondria] => citrate [mitochondria] + H+ [mitochondria] + oxalate [cytosol]. HMR_6288, encoded by SLC25A1.
- citrate [mitochondria] + oxalate [cytosol] => citrate [cytosol] + oxalate [mitochondria]. Mitochondrial Carrier (Mc) Tcdb:2.A.29.7.2, encoded by SLC25A1.
- citrate [cytosol] + malate [mitochondria] => citrate [mitochondria] + malate [cytosol]. Citrate Transport, Mitochondrial (EC 4.2.1.56), encoded by SLC25A1.
- citrate [mitochondria] + malate [cytosol] => citrate [cytosol] + malate [mitochondria]. Citrate Transport, Mitochondrial (reversible) (EC 4.2.1.56), encoded by SLC25A1.
- citrate [cytosol] + succinate [mitochondria] => citrate [mitochondria] + succinate [cytosol]. Mitochondrial Carrier (Mc) Tcdb:2.A.29.7.2, encoded by SLC25A1.
- citrate [mitochondria] + succinate [cytosol] => citrate [cytosol] + succinate [mitochondria]. Mitochondrial Carrier (Mc) Tcdb:2.A.29.7.2 (reversible), encoded by SLC25A1.
- citrate [cytosol] + PEP [mitochondria] => citrate [mitochondria] + PEP [cytosol]. (reversible), encoded by SLC25A1.
- cis-aconitate [mitochondria] + citrate [cytosol] => cis-aconitate [cytosol] + citrate [mitochondria]. (reversible), encoded by SLC25A1.
- cis-aconitate [cytosol] + H+ [cytosol] + succinate [mitochondria] => cis-aconitate [mitochondria] + H+ [mitochondria] + succinate [cytosol]. HMR_6294, encoded by SLC25A1.
- cis-aconitate [mitochondria] + succinate [cytosol] => cis-aconitate [cytosol] + succinate [mitochondria]. Mitochondrial Carrier (Mc) Tcdb:2.A.29.7.2, encoded by SLC25A1.
- cis-aconitate [cytosol] + H+ [cytosol] + malate [mitochondria] => cis-aconitate [mitochondria] + H+ [mitochondria] + malate [cytosol]. HMR_6295, encoded by SLC25A1.
- cis-aconitate [mitochondria] + malate [cytosol] => cis-aconitate [cytosol] + malate [mitochondria]. Mitochondrial Carrier (Mc) Tcdb:2.A.29.7.2, encoded by SLC25A1.
- cis-aconitate [cytosol] + H+ [cytosol] + oxalate [mitochondria] => cis-aconitate [mitochondria] + H+ [mitochondria] + oxalate [cytosol]. HMR_6296, encoded by SLC25A1.
- cis-aconitate [mitochondria] + oxalate [cytosol] => cis-aconitate [cytosol] + oxalate [mitochondria]. Mitochondrial Carrier (Mc) Tcdb:2.A.29.7.2, encoded by SLC25A1.
- cis-aconitate [cytosol] + PEP [mitochondria] => cis-aconitate [mitochondria] + PEP [cytosol]. (reversible), encoded by SLC25A1.
- cis-aconitate [mitochondria] + isocitrate [cytosol] => cis-aconitate [cytosol] + isocitrate [mitochondria]. (reversible), encoded by SLC25A1.
- AKG [mitochondria] + cis-aconitate [cytosol] => AKG [cytosol] + cis-aconitate [mitochondria]. Mitochondrial Carrier (Mc) Tcdb:2.A.29.7.2 (reversible), encoded by SLC25A1.
- cis-aconitate [cytosol] + succinate [mitochondria] => cis-aconitate [mitochondria] + succinate [cytosol]. Mitochondrial Carrier (Mc) Tcdb:2.A.29.7.2 (reversible), encoded by SLC25A1.
- succinate [cytosol] + sulfite [mitochondria] => succinate [mitochondria] + sulfite [cytosol]. HMR_4864, encoded by SLC25A10.
- Pi [cytosol] + succinate [mitochondria] => Pi [mitochondria] + succinate [cytosol]. HMR_4862, encoded by SLC25A10.
- isocitrate [mitochondria] + succinate [cytosol] => isocitrate [cytosol] + succinate [mitochondria]. Mitochondrial Carrier (Mc) Tcdb:2.A.29.7.2, encoded by SLC25A1.
- isocitrate [cytosol] + PEP [mitochondria] => isocitrate [mitochondria] + PEP [cytosol]. (reversible), encoded by SLC25A1.
- isocitrate [mitochondria] + oxalate [cytosol] => isocitrate [cytosol] + oxalate [mitochondria]. Mitochondrial Carrier (Mc) Tcdb:2.A.29.7.2, encoded by SLC25A1.
- isocitrate [cytosol] + malate [mitochondria] => isocitrate [mitochondria] + malate [cytosol]. Mitochondrial Carrier (Mc) Tcdb:2.A.29.7.2 (reversible), encoded by SLC25A1.
- malate [cytosol] + thiosulfate [mitochondria] => malate [mitochondria] + thiosulfate [cytosol]. HMR_6522, encoded by SLC25A10.
- malate [mitochondria] + sulfate [cytosol] => malate [cytosol] + sulfate [mitochondria]. (reversible), encoded by SLC25A10.
- malate [cytosol] + Pi [mitochondria] => malate [mitochondria] + Pi [cytosol]. (reversible), encoded by SLC25A10.
- malate [mitochondria] + sulfite [cytosol] => malate [cytosol] + sulfite [mitochondria]. (reversible), encoded by SLC25A10.
- malonate [cytosol] + sulfite [mitochondria] => malonate [mitochondria] + sulfite [cytosol]. HMR_4872, encoded by SLC25A10.
- malonate [mitochondria] + Pi [cytosol] => malonate [cytosol] + Pi [mitochondria]. HMR_4870, encoded by SLC25A10.
- malonate [cytosol] + sulfate [mitochondria] => malonate [mitochondria] + sulfate [cytosol]. HMR_4871, encoded by SLC25A10.
- malonate [mitochondria] + sulfate [cytosol] => malonate [cytosol] + sulfate [mitochondria]. (reversible), encoded by SLC25A10.
- malonate [cytosol] + Pi [mitochondria] => malonate [mitochondria] + Pi [cytosol]. (reversible), encoded by SLC25A10.
- malonate [mitochondria] + sulfite [cytosol] => malonate [cytosol] + sulfite [mitochondria]. (reversible), encoded by SLC25A10.
- succinate [mitochondria] + sulfite [cytosol] => succinate [cytosol] + sulfite [mitochondria]. (reversible), encoded by SLC25A10.
- Pi [mitochondria] + succinate [cytosol] => Pi [cytosol] + succinate [mitochondria]. (reversible), encoded by SLC25A10.
- isocitrate [cytosol] + succinate [mitochondria] => isocitrate [mitochondria] + succinate [cytosol]. Mitochondrial Carrier (Mc) Tcdb:2.A.29.7.2 (reversible), encoded by SLC25A1.
- 2 ferricytochrome C [mitochondria] + H2O [cytosol] + sulfite [cytosol] + 9.8853e-06 prot_P51687 [extracellular] => 2 ferrocytochrome C [mitochondria] + 2 H+ [cytosol] + sulfate [cytosol]. (No1), encoded by SUOX.
- malate [mitochondria] + thiosulfate [cytosol] => malate [cytosol] + thiosulfate [mitochondria]. (reversible), encoded by SLC25A10.
- cis-aconitate [cytosol] + malate [mitochondria] => cis-aconitate [mitochondria] + malate [cytosol]. Mitochondrial Carrier (Mc) Tcdb:2.A.29.7.2 (reversible), encoded by SLC25A1.
- isocitrate [cytosol] + oxalate [mitochondria] => isocitrate [mitochondria] + oxalate [cytosol]. Mitochondrial Carrier (Mc) Tcdb:2.A.29.7.2 (reversible), encoded by SLC25A1.
- oxalate [cytosol] + Pi [mitochondria] => oxalate [mitochondria] + Pi [cytosol]. (reversible), encoded by SLC25A10.
- oxalate [mitochondria] + Pi [cytosol] => oxalate [cytosol] + Pi [mitochondria]. HMR_6331, encoded by SLC25A10.
- citrate [cytosol] + oxalate [mitochondria] => citrate [mitochondria] + oxalate [cytosol]. Mitochondrial Carrier (Mc) Tcdb:2.A.29.7.2 (reversible), encoded by SLC25A1.
- cis-aconitate [cytosol] + oxalate [mitochondria] => cis-aconitate [mitochondria] + oxalate [cytosol]. Mitochondrial Carrier (Mc) Tcdb:2.A.29.7.2 (reversible), encoded by SLC25A1.
- AKG [mitochondria] + citrate [cytosol] => AKG [cytosol] + citrate [mitochondria]. Mitochondrial Carrier (Mc) Tcdb:2.A.29.7.2 (reversible), encoded by SLC25A1.
- 2 HCO3- [cytosol] + Na+ [cytosol] => 2 HCO3- [extracellular] + Na+ [extracellular]. HMR_8076, encoded by SLC4A7 or SLC4A4.
- 3 HCO3- [cytosol] + Na+ [cytosol] => 3 HCO3- [extracellular] + Na+ [extracellular]. HMR_8077, encoded by SLC4A7 or SLC4A4.
- HCO3- [cytosol] + S-glutathionyl-2-4-dinitrobenzene [cytosol] + Chenodeoxycholate [extracellular] => HCO3- [extracellular] + S-glutathionyl-2-4-dinitrobenzene [extracellular] + Chenodeoxycholate [cytosol]. Resistance-Nodulation-Cell Division (Rnd) Tcdb:2.A.60.1.14, encoded by SLCO1A2.
- Chenodeoxycholate [cytosol] => Chenodeoxycholate [endoplasmic reticulum]. Facilitated Diffusion, no gene assigned.
- Chenodeoxycholate [endoplasmic reticulum] => Chenodeoxycholate [cytosol]. Facilitated Diffusion (reversible), no gene assigned.
- HCO3- [cytosol] + Taurocholic acid 3-sulfate [extracellular] => HCO3- [extracellular] + Taurocholic acid 3-sulfate [cytosol]. Taurocholic acid 3-sulfate transport via bicarbonate countertransport, encoded by SLCO1B3.
- ATP [cytosol] + H2O [cytosol] + Taurocholic acid 3-sulfate [cytosol] => ADP [cytosol] + H+ [cytosol] + Pi [cytosol] + Taurocholic acid 3-sulfate [extracellular]. Taurocholic acid 3-sulfate ABC bile acid transporter, encoded by ABCC3 or ABCG2 or ABCC4.
- HCO3- [cytosol] + Taurochenodeoxycholic acid 3-sulfate [extracellular] => HCO3- [extracellular] + Taurochenodeoxycholic acid 3-sulfate [cytosol]. Taurochenodeoxycholic acid 3-sulfate transport via bicarbonate countertransport, encoded by SLCO1B3.
- ATP [cytosol] + H2O [cytosol] + Taurochenodeoxycholic acid 3-sulfate [cytosol] => ADP [cytosol] + H+ [cytosol] + Pi [cytosol] + Taurochenodeoxycholic acid 3-sulfate [extracellular]. Taurochenodeoxycholic acid 3-sulfate ABC bile acid transporter, encoded by ABCC3 or ABCG2 or ABCC4.
- HCO3- [cytosol] + Taurodeoxycholic acid 3-sulfate [extracellular] => HCO3- [extracellular] + Taurodeoxycholic acid 3-sulfate [cytosol]. Taurodeoxycholic acid 3-sulfate transport via bicarbonate countertransport, encoded by SLCO1B3.
- ATP [cytosol] + H2O [cytosol] + Taurodeoxycholic acid 3-sulfate [cytosol] => ADP [cytosol] + H+ [cytosol] + Pi [cytosol] + Taurodeoxycholic acid 3-sulfate [extracellular]. Taurodeoxycholic acid 3-sulfate ABC bile acid transporter, encoded by ABCC3 or ABCG2 or ABCC4.
- HCO3- [cytosol] + Taurohyocholic acid; N-(3alpha,6alpha,7alpha-Trihydroxy-5beta-cholan-24-oyl)taurine [extracellular] => HCO3- [extracellular] + Taurohyocholic acid; N-(3alpha,6alpha,7alpha-Trihydroxy-5beta-cholan-24-oyl)taurine [cytosol]. taurohyocholic acid transport via bicarbonate countertransport, encoded by SLC51A.
- ATP [cytosol] + H2O [cytosol] + Taurohyocholic acid; N-(3alpha,6alpha,7alpha-Trihydroxy-5beta-cholan-24-oyl)taurine [cytosol] => ADP [cytosol] + H+ [cytosol] + Pi [cytosol] + Taurohyocholic acid; N-(3alpha,6alpha,7alpha-Trihydroxy-5beta-cholan-24-oyl)taurine [extracellular]. taurohyocholic acid ABC bile acid transporter, encoded by ABCC3.
- HCO3- [cytosol] + Tauroursodeoxycholic acid 3-sulfate [extracellular] => HCO3- [extracellular] + Tauroursodeoxycholic acid 3-sulfate [cytosol]. Tauroursodeoxycholic acid 3-sulfate transport via bicarbonate countertransport, encoded by SLCO1B3.
- ATP [cytosol] + H2O [cytosol] + Tauroursodeoxycholic acid 3-sulfate [cytosol] => ADP [cytosol] + H+ [cytosol] + Pi [cytosol] + Tauroursodeoxycholic acid 3-sulfate [extracellular]. Tauroursodeoxycholic acid 3-sulfate ABC bile acid transporter, encoded by ABCC3 or ABCG2 or ABCC4.
- HCO3- [cytosol] + Ursocholic acid; 3alpha,7beta,12alpha-Trihydroxy-5beta-cholan-24-oic acid; 3alpha,7beta,12alpha-Trihydroxy-5beta-cholanic acid; 7beta-Hydroxyisocholic acid; 7-Epicholic acid [extracellular] => HCO3- [extracellular] + Ursocholic acid; 3alpha,7beta,12alpha-Trihydroxy-5beta-cholan-24-oic acid; 3alpha,7beta,12alpha-Trihydroxy-5beta-cholanic acid; 7beta-Hydroxyisocholic acid; 7-Epicholic acid [cytosol]. Ursocholic acid transport via bicarbonate countertransport, encoded by SLC51A.
- ATP [cytosol] + H2O [cytosol] + Ursocholic acid; 3alpha,7beta,12alpha-Trihydroxy-5beta-cholan-24-oic acid; 3alpha,7beta,12alpha-Trihydroxy-5beta-cholanic acid; 7beta-Hydroxyisocholic acid; 7-Epicholic acid [cytosol] => ADP [cytosol] + H+ [cytosol] + Pi [cytosol] + Ursocholic acid; 3alpha,7beta,12alpha-Trihydroxy-5beta-cholan-24-oic acid; 3alpha,7beta,12alpha-Trihydroxy-5beta-cholanic acid; 7beta-Hydroxyisocholic acid; 7-Epicholic acid [extracellular]. Ursocholic acid ABC bile acid transporter, encoded by ABCC3 or ABCC4.
- HCO3- [cytosol] + Ursodeoxycholic acid 3-sulfate [extracellular] => HCO3- [extracellular] + Ursodeoxycholic acid 3-sulfate [cytosol]. Ursodeoxycholic acid 3-sulfate transport via bicarbonate countertransport, encoded by SLCO1B3.
- ATP [cytosol] + H2O [cytosol] + Ursodeoxycholic acid 3-sulfate [cytosol] => ADP [cytosol] + H+ [cytosol] + Pi [cytosol] + Ursodeoxycholic acid 3-sulfate [extracellular]. Ursodeoxycholic acid 3-sulfate ABC bile acid transporter, encoded by ABCC3 or ABCG2 or ABCC4.
- HCO3- [cytosol] + ursodeoxycholate [extracellular] => HCO3- [extracellular] + ursodeoxycholate [cytosol]. Ursodeoxycholic acid transport via bicarbonate countertransport, encoded by SLC51A.
- ATP [cytosol] + H2O [cytosol] + ursodeoxycholate [cytosol] => ADP [cytosol] + H+ [cytosol] + Pi [cytosol] + ursodeoxycholate [extracellular]. Transport of Bile Acid, Ursodeoxycholate, Active Transport, encoded by ABCC3 or ABCC4.
- chloride [extracellular] + H+ [extracellular] + HCO3- [cytosol] + Na+ [cytosol] => chloride [cytosol] + H+ [cytosol] + HCO3- [extracellular] + Na+ [extracellular]. Bicarbonate Transport (HCl/ (Hcl/NaHCO3 Exchange) (reversible), encoded by SLC4A8.
- HCO3- [cytosol] + taurodeoxycholate [extracellular] => HCO3- [extracellular] + taurodeoxycholate [cytosol]. Transport of Taurodeoxycholate, Antiport with Bicarbonate (reversible), no gene assigned.
- ATP [cytosol] + H2O [cytosol] + taurodeoxycholate [cytosol] => ADP [cytosol] + H+ [cytosol] + Pi [cytosol] + taurodeoxycholate [extracellular]. Transport of Taurodeoxycholate, encoded by ABCC3.
- ATP [cytosol] + H2O [cytosol] + prostaglandin E2 [cytosol] => ADP [cytosol] + Pi [cytosol] + prostaglandin E2 [extracellular]. HMR_8935, encoded by ABCC4.
- prostaglandin E2 [extracellular] => prostaglandin E2 [cytosol]. HMR_6246, encoded by SLC22A3 or SLC22A1 or SLCO3A1.
- ATP [cytosol] + H2O [cytosol] + prostaglandin E2 [cytosol] => ADP [cytosol] + H+ [cytosol] + Pi [cytosol] + prostaglandin E2 [extracellular]. Prostaglandine E2 Transport (ATP-Dependent), encoded by ABCC4.
- triiodothyronine [cytosol] => triiodothyronine [extracellular]. HMR_6056, encoded by SLC16A2.
- triiodothyronine [extracellular] => triiodothyronine [cytosol]. (reversible), encoded by SLC16A2.
- triiodothyronine [cytosol] => triiodothyronine [endoplasmic reticulum]. HMR_6797, no gene assigned.
- triiodothyronine [endoplasmic reticulum] => triiodothyronine [cytosol]. (reversible), no gene assigned.
- thyroxine [cytosol] => thyroxine [extracellular]. HMR_6055, encoded by SLCO4A1 or SLC16A2 or SLCO3A1.
- thyroxine [extracellular] => thyroxine [cytosol]. (reversible), encoded by SLCO4A1 or SLC16A2 or SLCO3A1.
- ATP [cytosol] + H2O [cytosol] + sulfochenodeoxycholate [cytosol] => ADP [cytosol] + H+ [cytosol] + Pi [cytosol] + sulfochenodeoxycholate [extracellular]. Transport of Bile Acid, Sulfochenodeoxycholate, Active Transport, encoded by ABCC3 or ABCG2 or ABCC4.
- ATP [cytosol] + H2O [cytosol] + sulfotaurolithocholate [cytosol] => ADP [cytosol] + Pi [cytosol] + sulfotaurolithocholate [extracellular]. HMR_6392, encoded by ABCC1.
- ATP [cytosol] + H2O [cytosol] + sulfotaurolithocholate [cytosol] => ADP [cytosol] + H+ [cytosol] + Pi [cytosol] + sulfotaurolithocholate [extracellular]. ATP-Binding Cassette (ABC) Tcdb:3.A.1.208.8, encoded by ABCC1.
- ATP [cytosol] + H2O [cytosol] + lithocholate [cytosol] => ADP [cytosol] + H+ [cytosol] + lithocholate [extracellular] + Pi [cytosol]. Transport of Lithocholate, Active Transport (EC 6.3.2.11), encoded by ABCC3.
- lithocholate [cytosol] => lithocholate [endoplasmic reticulum]. Transport of Lithocholate, Intracellular (reversible), no gene assigned.
- lithocholate [endoplasmic reticulum] => lithocholate [cytosol]. Transport of Lithocholate, Intracellular, no gene assigned.
- ATP [cytosol] + H2O [cytosol] + S-glutathionyl-ethacrynic acid [cytosol] => ADP [cytosol] + Pi [cytosol] + S-glutathionyl-ethacrynic acid [extracellular]. HMR_5445, encoded by ABCC5.
- ATP [cytosol] + H2O [cytosol] + S-glutathionyl-ethacrynic acid [cytosol] => ADP [cytosol] + H+ [cytosol] + Pi [cytosol] + S-glutathionyl-ethacrynic acid [extracellular]. ATP-Binding Cassette (ABC) Tcdb:3.A.1.208.15 (EC 2.3.1.86), encoded by ABCC5.
- ATP [cytosol] + GSH [cytosol] + H2O [cytosol] => ADP [cytosol] + GSH [extracellular] + Pi [cytosol]. HMR_5442, encoded by ABCC5.
- GSH [cytosol] + Pi [mitochondria] => GSH [mitochondria] + Pi [cytosol]. HMR_4940, encoded by SLC25A10.
- GSH [mitochondria] + Pi [cytosol] => GSH [cytosol] + Pi [mitochondria]. (reversible), encoded by SLC25A10.
- ATP [cytosol] + GSH [cytosol] + H2O [cytosol] => ADP [cytosol] + GSH [extracellular] + H+ [cytosol] + Pi [cytosol]. ATP-Binding Cassette (ABC) Tcdb:3.A.1.208.15 (EC 2.3.1.86), encoded by ABCC5.
- ATP [cytosol] + glutathionyl-leukotriene C4 [cytosol] + H2O [cytosol] => ADP [cytosol] + glutathionyl-leukotriene C4 [extracellular] + Pi [cytosol]. HMR_5443, encoded by ABCC5.
- ATP [cytosol] + glutathionyl-leukotriene C4 [cytosol] + H2O [cytosol] => ADP [cytosol] + glutathionyl-leukotriene C4 [extracellular] + H+ [cytosol] + Pi [cytosol]. ATP-Binding Cassette (ABC) Tcdb:3.A.1.208.15 (EC 2.3.1.86), encoded by ABCC5.
- serotonin [cytosol] => serotonin [extracellular]. HMR_6243, encoded by SLC22A3 or SLC29A4 or SLC22A1.
- H+ [extracellular] + serotonin [extracellular] => H+ [cytosol] + serotonin [cytosol]. Serotonin Transport by Ent4, encoded by SLC29A4.
- H+ [cytosol] + serotonin [cytosol] => H+ [extracellular] + serotonin [extracellular]. Serotonin Transport by Ent4 (reversible), encoded by SLC29A4.
- serotonin [extracellular] => serotonin [cytosol]. (reversible), encoded by SLC22A3 or SLC29A4 or SLC22A1.
- ATP [cytosol] + H2O [cytosol] + taurocholate [cytosol] => ADP [cytosol] + H+ [cytosol] + Pi [cytosol] + taurocholate [extracellular]. ABC Bile Acid Transporter, encoded by ABCC3.
- 2 chloride [extracellular] + Na+ [extracellular] + NH4+ [extracellular] => 2 chloride [cytosol] + Na+ [cytosol] + NH4+ [cytosol]. HMR_6526, encoded by SLC12A2.
- chloride [extracellular] + NH4+ [extracellular] => chloride [cytosol] + NH4+ [cytosol]. HMR_6527, encoded by SLC12A7 or SLC12A4 or SLC12A6.
- 2 chloride [extracellular] + hydroxide [cytosol] => 2 chloride [cytosol] + hydroxide [extracellular]. HMR_6533, encoded by SLC26A6.
- 5-formyl-THF [cytosol] + hydroxide [extracellular] => 5-formyl-THF [extracellular] + hydroxide [cytosol]. HMR_7682, encoded by SLC19A1.
- 5-formyl-THF [extracellular] + H2O [cytosol] => 5-formyl-THF [cytosol] + H2O [extracellular]. 5-Formyltetrahydrofolate Transport via Anion Exchange, encoded by SLC19A1.
- 5-formyl-THF [cytosol] + H2O [extracellular] => 5-formyl-THF [extracellular] + H2O [cytosol]. 5-Formyltetrahydrofolate Transport via Anion Exchange (reversible), encoded by SLC19A1.
- 5-formyl-THF [extracellular] + hydroxide [cytosol] => 5-formyl-THF [cytosol] + hydroxide [extracellular]. (reversible), encoded by SLC19A1.
- 5-methyl-THF [cytosol] + hydroxide [extracellular] => 5-methyl-THF [extracellular] + hydroxide [cytosol]. HMR_7683, encoded by SLC19A1.
- 5-methyl-THF [extracellular] + H2O [cytosol] => 5-methyl-THF [cytosol] + H2O [extracellular]. 5-Methyltetrahydrofolate Transport via Anion Exchange, encoded by SLC19A1.
- 5-methyl-THF [cytosol] + H2O [extracellular] => 5-methyl-THF [extracellular] + H2O [cytosol]. 5-Methyltetrahydrofolate Transport via Anion Exchange (reversible), encoded by SLC19A1.
- 5-methyl-THF [extracellular] + hydroxide [cytosol] => 5-methyl-THF [cytosol] + hydroxide [extracellular]. (reversible), encoded by SLC19A1.
- folate [cytosol] + hydroxide [extracellular] => folate [extracellular] + hydroxide [cytosol]. HMR_7684, encoded by SLC19A1.
- folate [extracellular] + H2O [cytosol] => folate [cytosol] + H2O [extracellular]. Folate Transport via Anion Antiport (EC 3.1.3.11), encoded by SLC19A1.
- folate [cytosol] => folate [mitochondria]. HMR_5006, no gene assigned.
- folate [cytosol] + H2O [extracellular] => folate [extracellular] + H2O [cytosol]. Folate Transport via Anion Antiport (reversible) (EC 3.1.3.11), encoded by SLC19A1.
- folate [extracellular] + H+ [extracellular] => folate [cytosol] + H+ [cytosol]. Transport of Folate, encoded by SLC46A1.
- ATP + folate + H2O => pmet_FOLABCCte in the cytosol. Folate Transport by ABCa11 (arm), encoded by ABCB4 or ABCC1 or ABCC5 or ABCG2 or ABCC4.
- 9.4162e-05 prot_P21439 [extracellular] + pmet_FOLABCCte [cytosol] => ADP [cytosol] + folate [extracellular] + H+ [cytosol] + Pi [cytosol]. Folate Transport by ABCa11 (No1), encoded by ABCB4.
- folate [extracellular] + hydroxide [cytosol] => folate [cytosol] + hydroxide [extracellular]. (reversible), encoded by SLC19A1.
- hydroxide [extracellular] + THF [cytosol] => hydroxide [cytosol] + THF [extracellular]. HMR_7685, encoded by SLC19A1.
- hydroxide [cytosol] + thiamin-P [extracellular] => hydroxide [extracellular] + thiamin-P [cytosol]. HMR_7686, encoded by SLC19A1.
- 3 hydroxide [extracellular] + thiamin-PPP [cytosol] => 3 hydroxide [cytosol] + thiamin-PPP [extracellular]. HMR_7687, encoded by SLC19A1.
- 20alpha-hydroxy-4-pregnen-3-one [extracellular] + hydroxide [cytosol] => 20alpha-hydroxy-4-pregnen-3-one [cytosol] + hydroxide [extracellular]. Hydroxyprogesterone Transport, Antiport, encoded by SLC19A1.
- 20alpha-hydroxy-4-pregnen-3-one [cytosol] + hydroxide [extracellular] => 20alpha-hydroxy-4-pregnen-3-one [extracellular] + hydroxide [cytosol]. Hydroxyprogesterone Transport, Antiport (reversible), encoded by SLC19A1.
- hydroxide [cytosol] + 5,10-methylene-THF [extracellular] => 5,10-methylene-THF [cytosol] + hydroxide [extracellular]. Transport by Rfc into Extracellular Space, encoded by SLC19A1.
- 5,10-methylene-THF [cytosol] + hydroxide [extracellular] => hydroxide [cytosol] + 5,10-methylene-THF [extracellular]. Transport by Rfc into Extracellular Space (reversible), encoded by SLC19A1.
- H+ [extracellular] + 5,10-methylene-THF [extracellular] => 5,10-methylene-THF [cytosol] + H+ [cytosol]. Transport by Pcet into Extracellular Space, encoded by SLC46A1.
- 5,10-methylene-THF + ATP + H2O => pmet_MLTHFte1 in the cytosol. Transport by ABCa11 into Extracellular Space (arm), encoded by ABCB4 or ABCC1 or ABCC5 or ABCG2 or ABCC4.
- 9.4162e-05 prot_P21439 [extracellular] + pmet_MLTHFte1 [cytosol] => ADP [cytosol] + H+ [cytosol] + Pi [cytosol] + 5,10-methylene-THF [extracellular]. Transport by ABCa11 into Extracellular Space (No1), encoded by ABCB4.
- 9.4162e-05 prot_P33527 [extracellular] + pmet_MLTHFte1 [cytosol] => ADP [cytosol] + H+ [cytosol] + Pi [cytosol] + 5,10-methylene-THF [extracellular]. Transport by ABCa11 into Extracellular Space (No2), encoded by ABCC1.
- 9.4162e-05 prot_O15440 [extracellular] + pmet_MLTHFte1 [cytosol] => ADP [cytosol] + H+ [cytosol] + Pi [cytosol] + 5,10-methylene-THF [extracellular]. Transport by ABCa11 into Extracellular Space (No3), encoded by ABCC5.
- 9.4162e-05 prot_Q9UNQ0 [extracellular] + pmet_MLTHFte1 [cytosol] => ADP [cytosol] + H+ [cytosol] + Pi [cytosol] + 5,10-methylene-THF [extracellular]. Transport by ABCa11 into Extracellular Space (No4), encoded by ABCG2.
- 9.4162e-05 prot_O15439 [extracellular] + pmet_MLTHFte1 [cytosol] => ADP [cytosol] + H+ [cytosol] + Pi [cytosol] + 5,10-methylene-THF [extracellular]. Transport by ABCa11 into Extracellular Space (No5), encoded by ABCC4.
- hydroxide [cytosol] + THF [extracellular] => hydroxide [extracellular] + THF [cytosol]. (reversible), encoded by SLC19A1.
- hydroxide [extracellular] + thiamin-P [cytosol] => hydroxide [cytosol] + thiamin-P [extracellular]. (reversible), encoded by SLC19A1.
- H2O [cytosol] + thiamin-P [extracellular] => H2O [extracellular] + thiamin-P [cytosol]. Thiamine Monophosphate Transport in via Anion Antiport, encoded by SLC19A1.
- H2O [extracellular] + thiamin-P [cytosol] => H2O [cytosol] + thiamin-P [extracellular]. Thiamine Monophosphate Transport in via Anion Antiport (reversible), encoded by SLC19A1.
- H2O [extracellular] + THF [cytosol] => H2O [cytosol] + THF [extracellular]. Tetrahydrofolate Transport via Anion Antiport (reversible), encoded by SLC19A1.
- H2O [cytosol] + THF [extracellular] => H2O [extracellular] + THF [cytosol]. Tetrahydrofolate Transport via Anion Antiport, encoded by SLC19A1.
- pmet_FOLABCCte [cytosol] + 9.4162e-05 prot_P33527 [extracellular] => ADP [cytosol] + folate [extracellular] + H+ [cytosol] + Pi [cytosol]. Folate Transport by ABCa11 (No2), encoded by ABCC1.
- pmet_FOLABCCte [cytosol] + 9.4162e-05 prot_O15440 [extracellular] => ADP [cytosol] + folate [extracellular] + H+ [cytosol] + Pi [cytosol]. Folate Transport by ABCa11 (No3), encoded by ABCC5.
- pmet_FOLABCCte [cytosol] + 9.4162e-05 prot_Q9UNQ0 [extracellular] => ADP [cytosol] + folate [extracellular] + H+ [cytosol] + Pi [cytosol]. Folate Transport by ABCa11 (No4), encoded by ABCG2.
- pmet_FOLABCCte [cytosol] + 9.4162e-05 prot_O15439 [extracellular] => ADP [cytosol] + folate [extracellular] + H+ [cytosol] + Pi [cytosol]. Folate Transport by ABCa11 (No5), encoded by ABCC4.
- beta-alanine [extracellular] + chloride [extracellular] + 2 Na+ [extracellular] => beta-alanine [cytosol] + chloride [cytosol] + 2 Na+ [cytosol]. HMR_9601, encoded by SLC6A6 or SLC6A14.
- beta-alanine [cytosol] => beta-alanine [mitochondria]. HMR_4953, no gene assigned.
- beta-alanine [mitochondria] => beta-alanine [cytosol]. (reversible), no gene assigned.
- 2 chloride [extracellular] + H2O [cytosol] => 2 chloride [cytosol] + H2O [extracellular]. Chloride Transport via Hydroxide Antiport (2:1) (EC 2.7.3.2), encoded by SLC26A6.
- chloride [extracellular] + Na+ [extracellular] + taurine [extracellular] => chloride [cytosol] + Na+ [cytosol] + taurine [cytosol]. Neurotransmitter:Sodium Symporter (Nss) Tcdb:2.A.22.3.3 (EC 2.3.1.86), encoded by SLC6A6.
- formate [extracellular] + propanoate [cytosol] => formate [cytosol] + propanoate [extracellular]. (reversible), encoded by SLC16A6 or SLC16A7 or SLC16A3 or SLC16A1 or SLC16A4 or SLC16A5.
- formate [cytosol] => formate [mitochondria]. HMR_4944, encoded by SLC19A1.
- formate [mitochondria] => formate [cytosol]. (reversible), encoded by SLC19A1.
- formate [cytosol] => formate [endoplasmic reticulum]. HMR_4942, encoded by SLC19A1.
- formate [endoplasmic reticulum] => formate [cytosol]. (reversible), encoded by SLC19A1.
- formate [cytosol] + L-lactate [extracellular] => formate [extracellular] + L-lactate [cytosol]. (reversible), encoded by SLC16A6 or SLC16A7 or SLC16A3 or SLC16A1 or SLC16A4 or SLC16A5.
- formate [extracellular] + retinoate [cytosol] => formate [cytosol] + retinoate [extracellular]. (reversible), encoded by SLC16A6 or SLC16A7 or SLC16A3 or SLC16A1 or SLC16A4 or SLC16A5.
- L-lactate [cytosol] + retinoate [extracellular] => L-lactate [extracellular] + retinoate [cytosol]. HMR_6049, encoded by SLC16A6 or SLC16A7 or SLC16A3 or SLC16A1 or SLC16A4 or SLC16A5.
- H+ [extracellular] + L-lactate [extracellular] => H+ [cytosol] + L-lactate [cytosol]. HMR_5998, encoded by SLC16A6 or SLC16A7 or SLC16A3 or SLC16A1 or SLC16A4 or SLC16A5.
- L-lactate [cytosol] + pyruvate [extracellular] => L-lactate [extracellular] + pyruvate [cytosol]. HMR_6018, encoded by SLC16A6 or SLC16A7 or SLC16A3 or SLC16A1 or SLC16A4 or SLC16A5.
- L-lactate [extracellular] + pyruvate [cytosol] => L-lactate [cytosol] + pyruvate [extracellular]. (reversible), encoded by SLC16A6 or SLC16A7 or SLC16A3 or SLC16A1 or SLC16A4 or SLC16A5.
- L-lactate [cytosol] + propanoate [extracellular] => L-lactate [extracellular] + propanoate [cytosol]. HMR_6042, encoded by SLC16A6 or SLC16A7 or SLC16A3 or SLC16A1 or SLC16A4 or SLC16A5.
- L-lactate [extracellular] + propanoate [cytosol] => L-lactate [cytosol] + propanoate [extracellular]. (reversible), encoded by SLC16A6 or SLC16A7 or SLC16A3 or SLC16A1 or SLC16A4 or SLC16A5.
- H+ [cytosol] + L-lactate [cytosol] => H+ [mitochondria] + L-lactate [mitochondria]. HMR_5411, encoded by SLC16A1.
- H+ [mitochondria] + L-lactate [mitochondria] => H+ [cytosol] + L-lactate [cytosol]. (reversible), encoded by SLC16A1.
- H+ [cytosol] + L-lactate [cytosol] => H+ [peroxisome] + L-lactate [peroxisome]. HMR_3007, encoded by SLC16A1.
- H+ [peroxisome] + L-lactate [peroxisome] => H+ [cytosol] + L-lactate [cytosol]. (reversible), encoded by SLC16A1.
- propanoate [extracellular] + pyruvate [cytosol] => propanoate [cytosol] + pyruvate [extracellular]. (reversible), encoded by SLC16A6 or SLC16A7 or SLC16A3 or SLC16A1 or SLC16A4 or SLC16A5.
- propanoate [cytosol] + pyruvate [extracellular] => propanoate [extracellular] + pyruvate [cytosol]. HMR_6017, encoded by SLC16A6 or SLC16A7 or SLC16A3 or SLC16A1 or SLC16A4 or SLC16A5.
- propanoate [extracellular] + retinoate [cytosol] => propanoate [cytosol] + retinoate [extracellular]. (reversible), encoded by SLC16A6 or SLC16A7 or SLC16A3 or SLC16A1 or SLC16A4 or SLC16A5.
- pyruvate [extracellular] + retinoate [cytosol] => pyruvate [cytosol] + retinoate [extracellular]. (reversible), encoded by SLC16A6 or SLC16A7 or SLC16A3 or SLC16A1 or SLC16A4 or SLC16A5.
- L-lactate [extracellular] + retinoate [cytosol] => L-lactate [cytosol] + retinoate [extracellular]. (reversible), encoded by SLC16A6 or SLC16A7 or SLC16A3 or SLC16A1 or SLC16A4 or SLC16A5.
- AKG [extracellular] + retinoate [cytosol] => AKG [cytosol] + retinoate [extracellular]. (reversible), encoded by SLC16A6 or SLC16A7 or SLC16A3 or SLC16A1 or SLC16A4 or SLC16A5.
- prostaglandin F2alpha [extracellular] => prostaglandin F2alpha [cytosol]. HMR_6247, encoded by SLC22A3 or SLC22A1.
- ascorbate [extracellular] + 2 Na+ [extracellular] => ascorbate [cytosol] + 2 Na+ [cytosol]. HMR_6275, encoded by SLC23A2.
- deoxyinosine [cytosol] => deoxyinosine [extracellular]. HMR_6369, encoded by SLC29A1 or SLC29A2.
- ATP [cytosol] + H2O [cytosol] + lipoic acid [extracellular] + 2 Na+ [extracellular] => ADP [cytosol] + lipoic acid [cytosol] + 2 Na+ [cytosol] + Pi [cytosol]. HMR_6406, encoded by SLC5A6.
- gamma-tocotrienol [extracellular] => gamma-tocotrienol [cytosol]. HMR_6439, no gene assigned.
- gamma-tocotrienol [cytosol] => gamma-tocotrienol [endoplasmic reticulum]. HMR_6440, no gene assigned.
- gamma-tocotrienol [endoplasmic reticulum] => gamma-tocotrienol [cytosol]. (reversible), no gene assigned.
- benzo[a]pyrene [extracellular] => benzo[a]pyrene [cytosol]. HMR_7109, no gene assigned.
- naphthalene [extracellular] => naphthalene [cytosol]. HMR_7111, no gene assigned.
- trichloroethene [extracellular] => trichloroethene [cytosol]. HMR_7115, no gene assigned.
- bromobenzene [extracellular] => bromobenzene [cytosol]. HMR_7117, no gene assigned.
- 7,12-dimethylbenz[a]anthracene [extracellular] => 7,12-dimethylbenz[a]anthracene [cytosol]. HMR_7119, no gene assigned.
- 4-(n-nitrosomethylamino)-1-(3-pyridyl)-1-butanone [extracellular] => 4-(n-nitrosomethylamino)-1-(3-pyridyl)-1-butanone [cytosol]. HMR_7121, no gene assigned.
- 1-nitronaphthalene [extracellular] => 1-nitronaphthalene [cytosol]. HMR_7123, no gene assigned.
- 1,1-dichloroethylene [extracellular] => 1,1-dichloroethylene [cytosol]. HMR_7125, no gene assigned.
- 1,2-dibromoethane [extracellular] => 1,2-dibromoethane [cytosol]. HMR_7127, no gene assigned.
- chondroitin sulfate A (GalNAc4S-GlcA) proteoglycan [Golgi apparatus] => chondroitin sulfate A (GalNAc4S-GlcA) proteoglycan [extracellular]. HMR_7499, encoded by SLC29A2.
- chondroitin sulfate A (GalNAc4S-GlcA) proteoglycan [extracellular] => chondroitin sulfate A (GalNAc4S-GlcA) proteoglycan [lysosome]. HMR_7500, no gene assigned.
- 3 5-hydroxy-L-tryptophan [cytosol] + 2 ATP [cytosol] + 2 H2O [cytosol] => 3 5-hydroxy-L-tryptophan [extracellular] + 2 ADP [cytosol] + 2 Pi [cytosol]. HMR_7634, encoded by SLC18A2.
- D-alanine [extracellular] + H+ [extracellular] => D-alanine [cytosol] + H+ [cytosol]. HMR_7645, encoded by SLC36A1.
- D-alanine [cytosol] => D-alanine [peroxisome]. HMR_7646, encoded by SLC36A1.
- biotin [extracellular] + H+ [extracellular] => biotin [cytosol] + H+ [cytosol]. HMR_7666, encoded by SLC16A1.
- ATP [cytosol] + biotin [extracellular] + H2O [cytosol] + 2 Na+ [extracellular] => ADP [cytosol] + biotin [cytosol] + 2 Na+ [cytosol] + Pi [cytosol]. HMR_7667, encoded by SLC5A6.
- Na+ [extracellular] + selenate [extracellular] => Na+ [cytosol] + selenate [cytosol]. HMR_7904, encoded by SLC13A1.
- 4-aminobutyrate [extracellular] + H+ [extracellular] => 4-aminobutyrate [cytosol] + H+ [cytosol]. HMR_8354, encoded by SLC36A1.
- 4-aminobutyrate [cytosol] => 4-aminobutyrate [mitochondria]. HMR_4692, no gene assigned.
- 4-aminobutyrate [mitochondria] => 4-aminobutyrate [cytosol]. (reversible), no gene assigned.